# Cardiolipin Biosynthesis CL(20:4(5Z,8Z,11Z,14Z)/20:3(8Z,11Z,14Z)/18:2(9Z,12Z)/18:2(9Z,12Z)) (SMP0029699, PW030576)

Organism: Homo sapiens
Category: Metabolic

## Description
Cardiolipin (CL) is an important component of the inner mitochondrial membrane where it constitutes about 20% of the total lipid composition. It is essential for the optimal function of numerous enzymes that are involved in mitochondrial energy metabolism. (Wikipedia) Cardiolipin biosynthesis occurs mainly in the mitochondria, but there also exists an alternative synthesis route for CDP-diacylglycerol that takes place in the endoplasmic reticulum. This second route may supplement this pathway. All membrane-localized enzymes are coloured dark green in the image. First, dihydroxyacetone phosphate (or glycerone phosphate) from glycolysis is used by the cytosolic enzyme glycerol-3-phosphate dehydrogenase [NAD(+)] to synthesize sn-glycerol 3-phosphate. Second, the mitochondrial outer membrane enzyme glycerol-3-phosphate acyltransferase esterifies an acyl-group to the sn-1 position of sn-glycerol 3-phosphate to form 1-acyl-sn-glycerol 3-phosphate (lysophosphatidic acid or LPA). Third, the enzyme 1-acyl-sn-glycerol-3-phosphate acyltransferase converts LPA into phosphatidic acid (PA or 1,2-diacyl-sn-glycerol 3-phosphate) by esterifying an acyl-group to the sn-2 position of the glycerol backbone. PA is then transferred to the inner mitochondrial membrane to continue cardiolipin synthesis. Fourth, magnesium-dependent phosphatidate cytidylyltransferase catalyzes the conversion of PA into CDP-diacylglycerol. Fifth, CDP-diacylglycerol--glycerol-3-phosphate 3-phosphatidyltransferase synthesizes phosphatidylglycerophosphate (PGP). Sixth, phosphatidylglycerophosphatase and protein-tyrosine phosphatase dephosphorylates PGP to form phosphatidylglycerol (PG). Last, cardiolipin synthase catalyzes the synthesis of cardiolipin by transferring a phosphatidyl group from a second CDP-diacylglycerol to PG. It requires a divalent metal cation cofactor.

## Steps
1. NADH + Dihydroxyacetone phosphate + Hydrogen Ion => NAD + Glycerol 3-phosphate; enzyme: Glycerol-3-phosphate dehydrogenase [NAD(+)], cytoplasmic (GPD1)
2. Arachidonyl-CoA + Glycerol 3-phosphate => Coenzyme A + LPA(20:4(5Z,8Z,11Z,14Z)/0:0); enzyme: Glycerol-3-phosphate acyltransferase 1, mitochondrial (GPAM)
3. LPA(20:4(5Z,8Z,11Z,14Z)/0:0) + Dihomo-gamma-Linolenoyl-CoA => Coenzyme A + PA(20:4(5Z,8Z,11Z,14Z)/20:3(8Z,11Z,14Z)); enzyme: 1-acyl-sn-glycerol-3-phosphate acyltransferase epsilon (AGPAT5)
4. Cytidine triphosphate + PA(20:4(5Z,8Z,11Z,14Z)/20:3(8Z,11Z,14Z)) => CDP-DG(20:4(5Z,8Z,11Z,14Z)/20:3(8Z,11Z,14Z)) + Pyrophosphate; enzyme: Phosphatidate cytidylyltransferase 2 (CDS2); EC 2.7.7.41
5. CDP-DG(20:4(5Z,8Z,11Z,14Z)/20:3(8Z,11Z,14Z)) + Glycerol 3-phosphate => Cytidine monophosphate + PGP(20:4(5Z,8Z,11Z,14Z)/20:3(8Z,11Z,14Z)); enzyme: CDP-diacylglycerol--glycerol-3-phosphate 3-phosphatidyltransferase, mitochondrial (PGS1); EC 2.7.8.5
6. Water + PGP(20:4(5Z,8Z,11Z,14Z)/20:3(8Z,11Z,14Z)) => Phosphate + PG(20:4(5Z,8Z,11Z,14Z)/20:3(8Z,11Z,14Z)); enzyme: Phosphatidylglycerophosphatase and protein-tyrosine phosphatase 1 (PTPMT1)
7. CDP-DG(18:2(9Z,12Z)/18:2(9Z,12Z)) + PG(20:4(5Z,8Z,11Z,14Z)/20:3(8Z,11Z,14Z)) => Cytidine monophosphate + CL(20:4(5Z,8Z,11Z,14Z)/20:3(8Z,11Z,14Z)/18:2(9Z,12Z)/18:2(9Z,12Z)); enzyme: Cardiolipin synthase (CRLS1)

## Linked pathways
Glycolysis via Dihydroxyacetone phosphate

## Proteins
Phosphatidate cytidylyltransferase 2 (CDS2, O95674); Cardiolipin synthase (CRLS1, Q9UJA2); CDP-diacylglycerol--glycerol-3-phosphate 3-phosphatidyltransferase, mitochondrial (PGS1, Q32NB8); Glycerol-3-phosphate acyltransferase 1, mitochondrial (GPAM, Q9HCL2); Glycerol-3-phosphate dehydrogenase [NAD(+)], cytoplasmic (GPD1, P21695); Phosphatidylglycerophosphatase and protein-tyrosine phosphatase 1 (PTPMT1, Q8WUK0); 1-acyl-sn-glycerol-3-phosphate acyltransferase epsilon (AGPAT5, Q9NUQ2)

## Metabolites
Arachidonyl-CoA; CDP-DG(18:2(9Z,12Z)/18:2(9Z,12Z)); CDP-DG(20:4(5Z,8Z,11Z,14Z)/20:3(8Z,11Z,14Z)); CL(20:4(5Z,8Z,11Z,14Z)/20:3(8Z,11Z,14Z)/18:2(9Z,12Z)/18:2(9Z,12Z)); Coenzyme A; Cytidine monophosphate; Cytidine triphosphate; Dihomo-gamma-Linolenoyl-CoA; Dihydroxyacetone phosphate; Glycerol 3-phosphate; Hydrogen Ion; LPA(20:4(5Z,8Z,11Z,14Z)/0:0); NAD; NADH; PA(20:4(5Z,8Z,11Z,14Z)/20:3(8Z,11Z,14Z)); PG(20:4(5Z,8Z,11Z,14Z)/20:3(8Z,11Z,14Z)); PGP(20:4(5Z,8Z,11Z,14Z)/20:3(8Z,11Z,14Z)); Phosphate; Pyrophosphate; Water

## References
PMID 16678169, PMID 21173190, PMID 22409430, PMID 18238778, PMID 16460752, PMID 24549054, PMID 7772607, PMID 14702039, PMID 17974005